One subsystem of AGORA2 Escherichia coli DEC13D, a genome-scale metabolic model of Escherichia coli DEC13D, version 2.01: 6 reactions and 6 genes.

reaction | equation | compartment | EC | gene rule | PMID
6-phospho-3-hexuloisomerase | D-arabino-6-Phospho-hex-3-ulose <-> D-Fructose 6-phosphate | cytosol | 5.3.1.27 | BE23_RS04865 or WP_001149592.1 | -
alpha,beta-Dihydroxyethyl-TPP:formaldehyde glycolaldehydetransferase | alpha,beta-Dihydroxyethyl-ThDP + formaldehyde <-> glycerone + H+ + Thiamine diphosphate | cytosol | - | WP_000006815.1 | -
D-Xylulose-5-phosphate:formaldehyde glycolaldehydetransferase | formaldehyde + D-xylulose 5-phosphate(2-) <-> glycerone + Glyceraldehyde 3-phosphate | cytosol | - | WP_000006815.1 | -
formaldehyde dehydrogenase | hydroxymethylglutathione + NAD+ <-> S-formylglutathionate(1-) + H+ + NADH | cytosol | 1.1.1, 1.1.1.284 | WP_000842157.1 or BE23_RS21240 | -
S-(hydroxymethyl)glutathione:NADP+ oxidoreductase | S-(hydroxymethyl)glutathione(1-) + NADP+ <-> S-formylglutathionate(1-) + H+ + NADPH | cytosol | 1.1.1.284 | WP_000842157.1 or BE23_RS21240 | -
(2R)-O-phospho-3-sulfolactate sulfo-lyase | (2R)-O-phospho-3-sulfolactic acid <-> H+ + Phosphoenolpyruvate + Sulfite | cytosol | 4.4.1.19 | WP_071779426.1 | -

Subsystem: Methane metabolism